Pathway: Arabinogalactan biosynthesis - Mycobacterium - Corynebacterium pseudotuberculosis 316
KEGG pathway cpg00572
Organism: Corynebacterium pseudotuberculosis 316 (Prokaryotes > Bacteria > Actinomycetota > Corynebacterium)
The steps and any description are KEGG's general ones. This genome's genes are matched to them by orthology.
Class: Metabolism > Glycan biosynthesis and metabolism

## Galactofuranan biosynthesis, decaprenyl phosphate + UDP-GlcNAc (+ dTDP-Rha/UDP-Galf) => GL-5 (module M00888, complete in this genome)
1) Decaprenol phosphate + UDP-N-acetyl-D-glucosamine => GlcNAc-pyrophosphoryldecaprenol. UDP-N-acetyl-D-glucosamine + Decaprenol phosphate <=> UMP + GlcNAc-pyrophosphoryldecaprenol (R12075, EC 2.7.8.35). Catalysed by UDP-GlcNAc:undecaprenyl-phosphate/decaprenyl-phosphate GlcNAc-1-phosphate transferase: CP316_04370.
2) GlcNAc-pyrophosphoryldecaprenol + dTDP-L-rhamnose => Rhamnosyl-N-acetyl-glucosaminyl-decaprenyl diphosphate. dTDP-L-rhamnose + GlcNAc-pyrophosphoryldecaprenol <=> dTDP + Rhamnosyl-N-acetyl-glucosaminyl-decaprenyl diphosphate (R12077, EC 2.4.1.289). Catalysed by N-acetylglucosaminyl-diphospho-decaprenol L-rhamnosyltransferase: CP316_02660.
3) Rhamnosyl-N-acetyl-glucosaminyl-decaprenyl diphosphate + UDP-alpha-D-galactofuranose => Glycolipid 3. UDP-alpha-D-galactofuranose + Rhamnosyl-N-acetyl-glucosaminyl-decaprenyl diphosphate <=> UDP + Glycolipid 3 (R12078, EC 2.4.1.287). Catalysed by rhamnopyranosyl-N-acetylglucosaminyl-diphospho-decaprenol beta-1,3/1,4-galactofuranosyltransferase: CP316_00610.
4) Glycolipid 3 => Glycolipid 4. UDP-alpha-D-galactofuranose + Glycolipid 3 <=> UDP + Glycolipid 4 (R12079, EC 2.4.1.287). Catalysed by rhamnopyranosyl-N-acetylglucosaminyl-diphospho-decaprenol beta-1,3/1,4-galactofuranosyltransferase: CP316_00610.
5) Glycolipid 4 => Glycolipid 5. UDP-alpha-D-galactofuranose + Glycolipid 4 <=> UDP + Glycolipid 5 (R12080, EC 2.4.1.288). Catalysed by galactofuranosylgalactofuranosylrhamnosyl-N-acetylglucosaminyl-diphospho-decaprenol beta-1,5/1,6-galactofuranosyltransferase: CP316_10130.

## Other genes on the map
- CP316_00570: hypothetical protein [K13686; EC 2.4.2.46]
- CP316_10115: arabinofuranosyl transferase

## Modules complete in this genome
- Galactofuranan biosynthesis, decaprenyl phosphate + UDP-GlcNAc (+ dTDP-Rha/UDP-Galf) => GL-5 (M00888)
